L-alanine degradation II (to D-lactate) in an organism or community that the file does not name
Subsystem of GCA_001314995.1 (dienerlab/2026_strain_course), a genome-scale metabolic model of an organism or community that the file does not name. It holds 3 reactions and 3 genes.

- NAD + D-Lactate ⇌ Pyruvate + H+ + NADH in the cytosol. (R)-Lactate:NAD+ oxidoreductase (EC 1.1.1.28), encoded by CP012938_1_1632.
- 2-Oxoglutarate + L-Alanine ⇌ Pyruvate + L-Glutamate in the cytosol. L-Alanine:2-oxoglutarate aminotransferase (EC 2.6.1.2), no gene assigned.
- H2O + NAD + L-Glutamate ⇌ H+ + NADH + 2-Oxoglutarate + NH3 in the cytosol. L-Glutamate:NAD+ oxidoreductase (deaminating) (EC 1.4.1.3), encoded by CP012938_1_1989 or CP012938_1_2010.

Genes: CP012938_1_1989, CP012938_1_2010, CP012938_1_1632